Terpenoid backbone biosynthesis in Acidithiobacillus ferrooxidans (strain ATCC 53993)
Subsystem of Path2Models BMID000000140421, a genome-scale metabolic model of Acidithiobacillus ferrooxidans (strain ATCC 53993). It holds 17 reactions and 19 genes.
The model assigns no subsystems; reactions are grouped by the KEGG pathway of their KEGG reaction, so a group may be only a fragment of its pathway. Arrows are two-way because the pipeline did not curate directions.

- H(+) + pyruvate + D-glyceraldehyde 3-phosphate ⇌ CO(2) + 1-deoxy-D-xylulose 5-phosphate(2-) in the intracellular. 1-Deoxy-D-xylulose-5-phosphate pyruvate-lyase (carboxylating) (EC 2.2.1.7), encoded by Lferr_1642 or MetaCyc_GHE0_1673_MONOMER.
- H(+) + NADPH + 1-deoxy-D-xylulose 5-phosphate(2-) ⇌ 2-C-methyl-D-erythritol 4-phosphate(2-) + NADP(+) in the intracellular. 1-Deoxy-D-xylulose-5-phosphate isomeroreductase (EC 1.1.1.267), encoded by Lferr_1166 or MetaCyc_GHE0_1190_MONOMER.
- H(+) + diphosphate(3-) + 4-CDP-2-C-methyl-D-erythritol(2-) ⇌ H(+) + 2-C-methyl-D-erythritol 4-phosphate(2-) + CTP(3-) in the intracellular. CTP: 2-C-Methyl-D-erythritol 4-phosphate cytidylyltransferase (EC 2.7.7.60), encoded by Lferr_0540 or MetaCyc_GHE0_547_MONOMER.
- Dimethylallyl diphosphate + H2O + NADP(+) ⇌ H(+) + NADPH + 1-hydroxy-2-methyl-2-(E)-butenyl 4-diphosphate in the intracellular. dimethyallyl diphosphate:NADP+ oxidoreductase (EC 1.17.1.2), encoded by Lferr_2858 or MetaCyc_GHE0_2913_MONOMER.
- H(+) + 2-C-methyl-D-erythritol 2,4-cyclic diphosphate(2-) + 2 reduced ferredoxin ⇌ 2 oxidized ferredoxin + H2O + 1-hydroxy-2-methyl-2-(E)-butenyl 4-diphosphate in the intracellular. (E)-4-hydroxy-3-methylbut-2-en-1-yl-diphosphate:oxidized ferredoxin oxidoreductase (hydrating) (EC 1.17.7.1), encoded by Lferr_1605 or MetaCyc_GHE0_1634_MONOMER.
- Dimethylallyl diphosphate + H2O + NAD(+) ⇌ H(+) + NADH(2-) + 1-hydroxy-2-methyl-2-(E)-butenyl 4-diphosphate in the intracellular. R08210 (EC 1.17.1.2), encoded by Lferr_2858.
- H2O + NADP(+) + Isopentenyl diphosphate ⇌ H(+) + NADPH + 1-hydroxy-2-methyl-2-(E)-butenyl 4-diphosphate in the intracellular. isopentenyl-diphosphate:NAD(P)+ oxidoreductase (EC 1.17.1.2), encoded by Lferr_2858 or MetaCyc_GHE0_2913_MONOMER.
- H2O + NAD(+) + Isopentenyl diphosphate ⇌ H(+) + NADH(2-) + 1-hydroxy-2-methyl-2-(E)-butenyl 4-diphosphate in the intracellular. isopentenyl-diphosphate:NAD+ oxidoreductase (EC 1.17.1.2), encoded by Lferr_2858.
- H(+) + (2E,6E)-farnesal + NADPH ⇌ (2E,6E)-farnesol + NADP(+) in the intracellular. 2-trans,6-trans-farnesol:NADP+ 1-oxidoreductase (EC 1.1.1.216), no gene assigned.
- H(+) + Geranylgeranyl diphosphate + 3 NADPH ⇌ 3 NADP(+) + Phytyl diphosphate in the intracellular. geranylgeranyl reductase (EC 1.3.1.83), encoded by MetaCyc_GHE0_2214_MONOMER.
- H(+) + 4-CDP-2-C-methyl-D-erythritol 2-phosphate + ADP ⇌ 4-CDP-2-C-methyl-D-erythritol(2-) + ATP in the intracellular. ATP:4-(Cytidine 5'-diphospho)-2-C-methyl-D-erythritol 2-phosphotransferase (EC 2.7.1.148), encoded by Lferr_2384 or MetaCyc_GHE0_2431_MONOMER.
- 4-CDP-2-C-methyl-D-erythritol 2-phosphate ⇌ 2-C-methyl-D-erythritol 2,4-cyclic diphosphate(2-) + CMP in the intracellular. 2-Phospho-4-(cytidine 5'-diphospho)-2-C-methyl-D-erythritol CMP-lyase (cyclizing) (EC 4.6.1.12), encoded by Lferr_0541 or MetaCyc_GHE0_548_MONOMER.
- Dimethylallyl diphosphate ⇌ Isopentenyl diphosphate in the intracellular. Isopentenyl-diphosphate delta3-delta2-isomerase (EC 5.3.3.2), no gene assigned.
- Dimethylallyl diphosphate + Isopentenyl diphosphate ⇌ Geranyl diphosphate + diphosphate(3-) in the intracellular. GPPSYN-RXN (EC 2.5.1.1, 2.5.1.10, 2.5.1.29), encoded by Lferr_1643.
- Geranyl diphosphate + Isopentenyl diphosphate ⇌ diphosphate(3-) + Farnesyl diphosphate in the intracellular. Geranyl-diphosphate:isopentenyl-diphosphate geranyltrans-transferase (EC 2.5.1.1, 2.5.1.10, 2.5.1.29), encoded by Lferr_1643.
- Farnesyl diphosphate + 8 Isopentenyl diphosphate ⇌ 8 diphosphate(3-) + Undecaprenyl diphosphate in the intracellular. (2E,6E)-farnesyl-diphosphate:isopentenyl-diphosphate cistransferase (adding 8 isopentenyl units) (EC 2.5.1.31), encoded by Lferr_1164 or MetaCyc_GHE0_1188_MONOMER.
- Farnesyl diphosphate + 5 Isopentenyl diphosphate ⇌ 5 diphosphate(3-) + all-trans-Octaprenyl diphosphate in the intracellular. (2E,6E)-farnesyl-diphosphate:isopentenyl-diphosphate farnesyltranstransferase (adding 5 isopentenyl units) (EC 2.5.1.90), encoded by Lferr_2517.